filtered-Reactions.tbl (DriesClose/Validation-PaRMMoSaHN): PWY-8275
Organism: an organism or community that the file does not name
3 reactions and 3 genes.

- H+ + CO2 + Acetyl-CoA + 2 Reducedferredoxin <=> Pyruvate + CoA + 2 Oxidizedferredoxin in the cytosol. pyruvate ferredoxin oxidoreductase (EC 1.2.7.1, 1.2.7.2), encoded by EGBHEG_00510 or EGBHEG_09725 or EGBHEG_20805.
- 2 H+ + Pyruvate + CoA + FMN => CO2 + Acetyl-CoA + FMNH2 in the cytosol. PDH2 (EC 1.2.7.1, 1.2.7.2), encoded by EGBHEG_00510 or EGBHEG_09725 or EGBHEG_20805.
- CoA + 2-Oxobutyrate + 2 Oxidizedferredoxin => H+ + CO2 + Propionyl-CoA + 2 Reducedferredoxin in the cytosol. 2-oxobutanoate:ferredoxin 2-oxidoreductase (CoA-propionylating) (EC 1.2.7.1, 1.2.7.2), encoded by EGBHEG_00510 or EGBHEG_09725 or EGBHEG_20805.

Genes: EGBHEG_00510, EGBHEG_09725, EGBHEG_20805